One subsystem of ModelinRefCondition_s7p (SystemsBioinformatics/cbmpy), a genome-scale metabolic model of an organism or community that the file does not name: 70 reactions.
The model file names no subsystems; reactions are grouped by the subsystem or pathway that their identifiers have in BiGG, VMH, KEGG or MetaCyc, so a group may be only a fragment of its pathway.

reaction | equation | compartment | EC | gene rule | PMID
glutamine-fructose-6-phosphate transaminase | L-Glutamine + D-Fructose 6-phosphate → L-Glutamate + D-Glucosamine 6-phosphate | cytosol | 2.6.1.16 | - | -
phosphoglucosamine mutase | D-Glucosamine 1-phosphate ⇌ D-Glucosamine 6-phosphate | cytosol | 5.4.2.10 | - | -
glutamate racemase | D-Glutamate ⇌ L-Glutamate | cytosol | 5.1.1.3 | - | -
3-oxoacyl-[acyl-carrier-protein] reductase (n-C4_0) | H+ + NADPH + Acetoacetyl-ACP ⇌ (3R)-3-Hydroxyacyl-[acyl-carrier protein] + NADP+ | cytosol | 1.1.1.100 | - | -
3-hydroxyacyl-[acyl-carrier-protein] dehydratase (n-C4_0) | (3R)-3-Hydroxyacyl-[acyl-carrier protein] → H2O + But-2-enoyl-[acyl-carrier protein] | cytosol | 4.2.1.58 | - | -
enoyl-[acyl-carrier-protein] reductase (NADPH) (n-C4_0) | H+ + But-2-enoyl-[acyl-carrier protein] + NADPH → NADP+ + Butyryl-ACP (n-C4_0ACP) | cytosol | 2.3.1.86 | - | -
3-oxoacyl-[acyl-carrier-protein] synthase (n-C6_0) | H+ + Malonyl-[acyl-carrier protein] + Butyryl-ACP (n-C4_0ACP) → CO2 + 3-Oxohexanoyl-[acyl-carrier protein] + acyl carrier protein | cytosol | 2.3.1.86 | - | -
3-oxoacyl-[acyl-carrier-protein] reductase (n-C6_0) | H+ + NADPH + 3-Oxohexanoyl-[acyl-carrier protein] ⇌ (R)-3-Hydroxyhexanoyl-[acyl-carrier protein] + NADP+ | cytosol | 1.1.1.100, 2.3.1.-, 2.3.1.85 | - | -
3-hydroxyacyl-[acyl-carrier-protein] dehydratase (n-C6_0) | (R)-3-Hydroxyhexanoyl-[acyl-carrier protein] → H2O + trans-Hex-2-enoyl-[acyl-carrier protein] | cytosol | 2.3.1.-, 2.3.1.85, 2.3.1.86 | - | -
enoyl-[acyl-carrier-protein] reductase (NADPH) (n-C6_0) | H+ + trans-Hex-2-enoyl-[acyl-carrier protein] + NADPH → NADP+ + Hexanoyl-ACP (n-C6_0ACP) | cytosol | 2.3.1.86 | - | -
3-oxoacyl-[acyl-carrier-protein] synthase (n-C8_0) | H+ + Malonyl-[acyl-carrier protein] + Hexanoyl-ACP (n-C6_0ACP) → CO2 + 3-Oxooctanoyl-[acyl-carrier protein] + acyl carrier protein | cytosol | 2.3.1.86 | - | -
3-oxoacyl-[acyl-carrier-protein] reductase (n-C8_0) | H+ + NADPH + 3-Oxooctanoyl-[acyl-carrier protein] ⇌ (R)-3-Hydroxyoctanoyl-[acyl-carrier protein] + NADP+ | cytosol | 1.1.1.100, 2.3.1.-, 2.3.1.85 | - | -
3-hydroxyacyl-[acyl-carrier-protein] dehydratase (n-C8_0) | (R)-3-Hydroxyoctanoyl-[acyl-carrier protein] → H2O + trans-Oct-2-enoyl-[acyl-carrier protein] | cytosol | 2.3.1.-, 2.3.1.85, 2.3.1.86 | - | -
enoyl-[acyl-carrier-protein] reductase (NADPH) (n-C8_0) | H+ + trans-Oct-2-enoyl-[acyl-carrier protein] + NADPH → NADP+ + Octanoyl-ACP (n-C8_0ACP) | cytosol | 2.3.1.86 | - | -
3-oxoacyl-[acyl-carrier-protein] synthase (n-C10_0) | H+ + Malonyl-[acyl-carrier protein] + Octanoyl-ACP (n-C8_0ACP) → CO2 + 3-Oxodecanoyl-[acyl-carrier protein] + acyl carrier protein | cytosol | 2.3.1.86 | - | -
3-oxoacyl-[acyl-carrier-protein] reductase (n-C10_0) | H+ + 3-Oxodecanoyl-[acyl-carrier protein] + NADPH ⇌ (R)-3-Hydroxydecanoyl-[acyl-carrier protein] + NADP+ | cytosol | 1.1.1.100, 2.3.1.-, 2.3.1.85 | - | -
3-hydroxyacyl-[acyl-carrier-protein] dehydratase (n-C10_0) | (R)-3-Hydroxydecanoyl-[acyl-carrier protein] → H2O + trans-Dec-2-enoyl-[acyl-carrier protein] | cytosol | 2.3.1.-, 2.3.1.85, 2.3.1.86 | - | -
enoyl-[acyl-carrier-protein] reductase (NADPH) (n-C10_0) | H+ + trans-Dec-2-enoyl-[acyl-carrier protein] + NADPH → NADP+ + Decanoyl-ACP (n-C10_0ACP) | cytosol | 2.3.1.86 | - | -
3-oxoacyl-[acyl-carrier-protein] synthase (n-C12_0) | H+ + Malonyl-[acyl-carrier protein] + Decanoyl-ACP (n-C10_0ACP) → CO2 + 3-Oxododecanoyl-[acyl-carrier protein] + acyl carrier protein | cytosol | 2.3.1.86 | - | -
3-oxoacyl-[acyl-carrier-protein] reductase (n-C12_0) | H+ + NADPH + 3-Oxododecanoyl-[acyl-carrier protein] ⇌ (R)-3-Hydroxydodecanoyl-[acyl-carrier protein] + NADP+ | cytosol | 1.1.1.100, 2.3.1.-, 2.3.1.85 | - | -
3-hydroxyacyl-[acyl-carrier-protein] dehydratase (n-C12_0) | (R)-3-Hydroxydodecanoyl-[acyl-carrier protein] → H2O + trans-Dodec-2-enoyl-[acyl-carrier protein] | cytosol | 2.3.1.-, 2.3.1.85, 2.3.1.86 | - | -
enoyl-[acyl-carrier-protein] reductase (NADPH) (n-C12_0) | H+ + trans-Dodec-2-enoyl-[acyl-carrier protein] + NADPH → NADP+ + Dodecanoyl-ACP (n-C12_0ACP) | cytosol | 2.3.1.86 | - | -
3-oxoacyl-[acyl-carrier-protein] synthase (n-C14_0) | H+ + Malonyl-[acyl-carrier protein] + Dodecanoyl-ACP (n-C12_0ACP) → CO2 + 3-Oxotetradecanoyl-[acyl-carrier protein] + acyl carrier protein | cytosol | 2.3.1.86 | - | -
3-oxoacyl-[acyl-carrier-protein] reductase (n-C14_0) | H+ + NADPH + 3-Oxotetradecanoyl-[acyl-carrier protein] → (R)-3-Hydroxytetradecanoyl-[acyl-carrier protein] + NADP+ | cytosol | 1.1.1.100, 2.3.1.-, 2.3.1.85 | - | -
3-hydroxyacyl-[acyl-carrier-protein] dehydratase (n-C14_0) | (R)-3-Hydroxytetradecanoyl-[acyl-carrier protein] → H2O + trans-Tetradec-2-enoyl-[acyl-carrier protein] | cytosol | 2.3.1.-, 2.3.1.85, 2.3.1.86 | - | -
enoyl-[acyl-carrier-protein] reductase (NADPH) (n-C14_0) | H+ + trans-Tetradec-2-enoyl-[acyl-carrier protein] + NADPH → NADP+ + Myristoyl-ACP (n-C14_0ACP) | cytosol | 2.3.1.86 | - | -
3-oxoacyl-[acyl-carrier-protein] synthase (n-C16_0) | H+ + Malonyl-[acyl-carrier protein] + Myristoyl-ACP (n-C14_0ACP) → CO2 + 3-Oxohexadecanoyl-[acyl-carrier protein] + acyl carrier protein | cytosol | 2.3.1.86 | - | -
3-oxoacyl-[acyl-carrier-protein] reductase (n-C16_0) | H+ + NADPH + 3-Oxohexadecanoyl-[acyl-carrier protein] ⇌ R-3-hydroxypalmitoyl-[acyl-carrier protein] + NADP+ | cytosol | 1.1.1.100, 2.3.1.-, 2.3.1.85 | - | -
3-hydroxyacyl-[acyl-carrier-protein] dehydratase (n-C16_0) | R-3-hydroxypalmitoyl-[acyl-carrier protein] → H2O + trans-Hexadec-2-enoyl-[acyl-carrier protein] | cytosol | 2.3.1.-, 2.3.1.85, 2.3.1.86 | - | -
enoyl-[acyl-carrier-protein] reductase (NADPH) (n-C16_0) | H+ + trans-Hexadec-2-enoyl-[acyl-carrier protein] + NADPH → NADP+ + Palmitoyl-ACP (n-C16_0ACP) | cytosol | 1.3.1.10 | - | -
3-oxoacyl-[acyl-carrier-protein] synthase (n-C18_0) | H+ + Malonyl-[acyl-carrier protein] + Palmitoyl-ACP (n-C16_0ACP) → CO2 + 3-Oxooctadecanoyl-[acyl-carrier protein] + acyl carrier protein | cytosol | 2.3.1.41 | - | -
3-oxoacyl-[acyl-carrier-protein] reductase (n-C18_0) | H+ + NADPH + 3-Oxooctadecanoyl-[acyl-carrier protein] → (R)-3-Hydroxyoctadecanoyl-[acyl-carrier protein] + NADP+ | cytosol | 1.1.1.100 | - | -
3-hydroxyacyl-[acyl-carrier-protein] dehydratase (n-C18_0) | (R)-3-Hydroxyoctadecanoyl-[acyl-carrier protein] → H2O + trans-octadec-2-enoyl-[acyl-carrier protein] | cytosol | 2.3.1.-, 4.2.1.-, 4.2.1.61 | - | -
enoyl-[acyl-carrier-protein] reductase (NADPH) (n-C18_0) | H+ + trans-octadec-2-enoyl-[acyl-carrier protein] + NADPH → NADP+ + Octadecanoyl-ACP (n-C18_0ACP) | cytosol | 1.3.1.10 | - | -
trans-2-decenoyl-ACP isomerase | trans-Dec-2-enoyl-[acyl-carrier protein] ⇌ cis-dec-3-enoyl-[acyl-carrier protein] (n-C10_1) | cytosol | - | - | -
3-oxoacyl-[acyl-carrier-protein] synthase (n-C12_1) | H+ + Malonyl-[acyl-carrier protein] + cis-dec-3-enoyl-[acyl-carrier protein] (n-C10_1) → CO2 + 3-oxo-cis-dodec-5-enoyl-[acyl-carrier protein] + acyl carrier protein | cytosol | 2.3.1.41 | - | -
3-oxoacyl-[acyl-carrier-protein] reductase (n-C12_1) | H+ + NADPH + 3-oxo-cis-dodec-5-enoyl-[acyl-carrier protein] → (R)-3-hydroxy-cis-dodec-5-enoyl-[acyl-carrier protein] + NADP+ | cytosol | 1.1.1.100 | - | -
3-hydroxyacyl-[acyl-carrier-protein] dehydratase (n-C12_1) | (R)-3-hydroxy-cis-dodec-5-enoyl-[acyl-carrier protein] → H2O + trans-3-cis-5-dodecenoyl-[acyl-carrier protein] | cytosol | 4.2.1.61 | - | -
enoyl-[acyl-carrier-protein] reductase (NADPH) (n-C12_1) | H+ + trans-3-cis-5-dodecenoyl-[acyl-carrier protein] + NADPH → NADP+ + cis-dodec-5-enoyl-[acyl-carrier protein] (n-C12_1) | cytosol | 1.3.1.10 | - | -
3-oxoacyl-[acyl-carrier-protein] synthase (n-C14_1) | H+ + Malonyl-[acyl-carrier protein] + cis-dodec-5-enoyl-[acyl-carrier protein] (n-C12_1) → CO2 + 3-oxo-cis-myristol-7-eoyl-[acyl-carrier protein] + acyl carrier protein | cytosol | 2.3.1.41 | - | -
3-oxoacyl-[acyl-carrier-protein] reductase (n-C14_1) | H+ + NADPH + 3-oxo-cis-myristol-7-eoyl-[acyl-carrier protein] → (R)-3-hydroxy-cis-myristol-7-eoyl-[acyl-carrier protein] + NADP+ | cytosol | 1.1.1.100 | - | -
3-hydroxyacyl-[acyl-carrier-protein] dehydratase (n-C14_1) | (R)-3-hydroxy-cis-myristol-7-eoyl-[acyl-carrier protein] → H2O + trans-3-cis-7-myristoleoyl-[acyl-carrier protein] | cytosol | 4.2.1.61 | - | -
enoyl-[acyl-carrier-protein] reductase (NADPH) (n-C14_1) | H+ + trans-3-cis-7-myristoleoyl-[acyl-carrier protein] + NADPH → NADP+ + cis-tetradec-7-enoyl-[acyl-carrier protein] (n-C14_1) | cytosol | 1.3.1.10 | - | -
3-oxoacyl-[acyl-carrier-protein] synthase (n-C16_1) | H+ + Malonyl-[acyl-carrier protein] + cis-tetradec-7-enoyl-[acyl-carrier protein] (n-C14_1) → CO2 + 3-oxo-cis-palm-9-eoyl-[acyl-carrier protein] + acyl carrier protein | cytosol | 2.3.1.41 | - | -
3-oxoacyl-[acyl-carrier-protein] reductase (n-C16_1) | H+ + NADPH + 3-oxo-cis-palm-9-eoyl-[acyl-carrier protein] → (R)-3-hydroxy-cis-palm-9-eoyl-[acyl-carrier protein] + NADP+ | cytosol | 1.1.1.100 | - | -
3-hydroxyacyl-[acyl-carrier-protein] dehydratase (n-C16_1) | (R)-3-hydroxy-cis-palm-9-eoyl-[acyl-carrier protein] → H2O + trans-3-cis-9-palmitoleoyl-[acyl-carrier protein] | cytosol | 4.2.1.61 | - | -
enoyl-[acyl-carrier-protein] reductase (NADPH) (n-C16_1) | H+ + trans-3-cis-9-palmitoleoyl-[acyl-carrier protein] + NADPH → NADP+ + cis-hexadec-9-enoyl-[acyl-carrier protein] (n-C16_1) | cytosol | 1.3.1.10 | - | -
3-oxoacyl-[acyl-carrier-protein] synthase (n-C18_1) | H+ + Malonyl-[acyl-carrier protein] + cis-hexadec-9-enoyl-[acyl-carrier protein] (n-C16_1) → CO2 + 3-oxo-cis-vacc-11-enoyl-[acyl-carrier protein] + acyl carrier protein | cytosol | 2.3.1.179 | - | -
3-oxoacyl-[acyl-carrier-protein] reductase (n-C18_1) | H+ + NADPH + 3-oxo-cis-vacc-11-enoyl-[acyl-carrier protein] → (R)-3-hydroxy-cis-vacc-11-enoyl-[acyl-carrier protein] + NADP+ | cytosol | 1.1.1.100 | - | -
3-hydroxyacyl-[acyl-carrier-protein] dehydratase (n-C18_1) | (R)-3-hydroxy-cis-vacc-11-enoyl-[acyl-carrier protein] → H2O + trans-3-cis-11-vacceoyl-[acyl-carrier protein] | cytosol | 4.2.1.61 | - | -
enoyl-[acyl-carrier-protein] reductase (NADPH) (n-C18_1) | H+ + trans-3-cis-11-vacceoyl-[acyl-carrier protein] + NADPH → NADP+ + cis-octadec-11-enoyl-[acyl-carrier protein] (n-C18_1) | cytosol | 1.3.1.10 | - | -
D-alanine-D-alanine ligase (reversible) | ATP + 2 D-Alanine ⇌ ADP + H+ + Phosphate + D-Alanyl-D-alanine | cytosol | 6.3.2.4 | - | -
UDP-N-acetylmuramoyl-L-alanyl-D-glutamyl-meso-2,6-diaminopimeloyl-D-alanyl-D-alanine synthetase | ATP + D-Alanyl-D-alanine + UDP-N-acetylmuramoyl-L-alanyl-D-gamma-glutamyl-meso-2,6-diaminopimelate → ADP + H+ + Phosphate + UDP-N-acetylmuramoyl-L-alanyl-D-glutamyl-meso-2,6-diaminopimeloyl-D-alanyl-D-alanine | cytosol | 6.3.2.10 | - | -
phospho-N-acetylmuramoyl-pentapeptide-transferase (meso-2,6-diaminopimelate) | Undecaprenyl phosphate + UDP-N-acetylmuramoyl-L-alanyl-D-glutamyl-meso-2,6-diaminopimeloyl-D-alanyl-D-alanine → UMP + Undecaprenyl-diphospho-N-acetylmuramoyl-L-alanyl-D-glutamyl-meso-2,6-diaminopimeloyl-D-alanyl-D-alanine | cytosol | 2.7.8.13 | - | -
UDP-N-acetylglucosamine-N-acetylmuramyl-(pentapeptide)pyrophosphoryl-undecaprenol N-acetylglucosamine transferase | Undecaprenyl-diphospho-N-acetylmuramoyl-L-alanyl-D-glutamyl-meso-2,6-diaminopimeloyl-D-alanyl-D-alanine + UDP-N-acetyl-D-glucosamine → H+ + UDP + Undecaprenyl-diphospho-N-acetylmuramoyl-(N-acetylglucosamine)-L-ala-D-glu-meso-2,6-diaminopimeloyl-D-ala-D-ala | cytosol | 2.4.1.227 | - | -
mannose-1-phosphate guanylyltransferase(GDP) | H+ + GDP + D-Mannose 1-phosphate → Phosphate + GDP-D-mannose | cytosol | 2.7.7.22 | - | -
GDP-D-mannose dehydratase | GDP-D-mannose → H2O + GDP-4-dehydro-6-deoxy-D-mannose | cytosol | 4.2.1.47 | - | -
undecaprenyl-diphosphatase | H2O + Undecaprenyl diphosphate → H+ + Phosphate + Undecaprenyl phosphate | cytosol | - | - | -
glucose-1-phosphate thymidylyltransferase | H+ + dTTP + D-Glucose 1-phosphate → Diphosphate + dTDPglucose | cytosol | 2.7.7.24 | - | -
dTDPglucose 4,6-dehydratase | dTDPglucose → H2O + dTDP-4-dehydro-6-deoxy-D-glucose | cytosol | 4.2.1.46 | - | -
dTDP-4-dehydrorhamnose 3,5-epimerase | dTDP-4-dehydro-6-deoxy-D-glucose → dTDP-4-dehydro-6-deoxy-L-mannose | cytosol | 5.1.3.13 | - | -
dTDP-4-dehydrorhamnose reductase | H+ + NADPH + dTDP-4-dehydro-6-deoxy-L-mannose → NADP+ + dTDP-L-rhamnose | cytosol | 1.1.1.133 | - | -
myo-inositol 1-phosphatase | H2O + 1D-myo-Inositol 1-phosphate → Phosphate + myo-Inositol | cytosol | 3.1.3.25 | - | -
glucosamine-1-phosphate N-acetyltransferase | Acetyl-CoA + D-Glucosamine 1-phosphate → H+ + CoA + N-Acetyl-D-glucosamine 1-phosphate | cytosol | 2.3.1.157, 2.3.1.4 | - | -
UDP-N-acetylglucosamine diphosphorylase | H+ + UTP + N-Acetyl-D-glucosamine 1-phosphate → Diphosphate + UDP-N-acetyl-D-glucosamine | cytosol | 2.7.7.23 | - | -
UDP-N-acetylglucosamine 1-carboxyvinyltransferase | Phosphoenolpyruvate + UDP-N-acetyl-D-glucosamine → Phosphate + UDP-N-acetyl-3-O-(1-carboxyvinyl)-D-glucosamine | cytosol | 2.5.1.7 | - | -
UDP-N-acetylenolpyruvoylglucosamine reductase | H+ + NADPH + UDP-N-acetyl-3-O-(1-carboxyvinyl)-D-glucosamine → NADP+ + UDP-N-acetylmuramate | cytosol | 1.3.1.98 | - | -
UDP-N-acetylmuramoyl-L-alanine synthetase | ATP + L-Alanine + UDP-N-acetylmuramate → ADP + H+ + Phosphate + UDP-N-acetylmuramoyl-L-alanine | cytosol | 6.3.2.8 | - | -
UDP-N-acetylmuramoyl-L-alanyl-D-glutamate synthetase | ATP + D-Glutamate + UDP-N-acetylmuramoyl-L-alanine → ADP + H+ + Phosphate + UDP-N-acetylmuramoyl-L-alanyl-D-glutamate | cytosol | 6.3.2.9 | - | -
UDP-N-acetylmuramoyl-L-alanyl-D-glutamyl-meso-2,6-diaminopimelate synthetase | ATP + meso-2,6-Diaminoheptanedioate + UDP-N-acetylmuramoyl-L-alanyl-D-glutamate → ADP + H+ + Phosphate + UDP-N-acetylmuramoyl-L-alanyl-D-gamma-glutamyl-meso-2,6-diaminopimelate | cytosol | 6.3.2.13 | - | -

Subsystem: Cell Envelope Biosynthesis